Cardiolipin Biosynthesis CL(11:0/i-21:0/22:0/22:0) (SMP0615664)

Organism: Rattus norvegicus
Category: Metabolite Pathway / Metabolic
Propagated by homology from SMP0188862

Description:
Cardiolipin (CL) is an important component of the inner mitochondrial membrane where it constitutes about 20% of the total lipid composition. It is essential for the optimal function of numerous enzymes that are involved in mitochondrial energy metabolism (Wikipedia). Cardiolipin biosynthesis occurs mainly in the mitochondria, but there also exists an alternative synthesis route for CDP-diacylglycerol that takes place in the endoplasmic reticulum. This second route may supplement this pathway. All membrane-localized enzymes are coloured dark green in the image. First, dihydroxyacetone phosphate (or glycerone phosphate) from glycolysis is used by the cytosolic enzyme glycerol-3-phosphate dehydrogenase [NAD(+)] to synthesize sn-glycerol 3-phosphate. Second, the mitochondrial outer membrane enzyme glycerol-3-phosphate acyltransferase esterifies an acyl-group to the sn-1 position of sn-glycerol 3-phosphate to form 1-acyl-sn-glycerol 3-phosphate (lysophosphatidic acid or LPA). Third, the enzyme 1-acyl-sn-glycerol-3-phosphate acyltransferase converts LPA into phosphatidic acid (PA or 1,2-diacyl-sn-glycerol 3-phosphate) by esterifying an acyl-group to the sn-2 position of the glycerol backbone. PA is then transferred to the inner mitochondrial membrane to continue cardiolipin synthesis. Fourth, magnesium-dependent phosphatidate cytidylyltransferase catalyzes the conversion of PA into CDP-diacylglycerol. Fifth, CDP-diacylglycerol--glycerol-3-phosphate 3-phosphatidyltransferase synthesizes phosphatidylglycerophosphate (PGP). Sixth, phosphatidylglycerophosphatase and protein-tyrosine phosphatase dephosphorylates PGP to form phosphatidylglycerol (PG). Last, cardiolipin synthase catalyzes the synthesis of cardiolipin by transferring a phosphatidyl group from a second CDP-diacylglycerol to PG. It requires a divalent metal cation cofactor.

References:
PMID 15057822, PMID 22673903, PMID 15489334, PMID 15632090